One subsystem of Pichia pastoris GEM model (Ampholyt/ppa-yli-comparison), a genome-scale metabolic model of Komagataella pastoris: 6 reactions.

1. L-sorbitol dehydrogenase (L-sorbose-producing), EC 1.1.1.14
   NAD+ + L-Sorbitol <=> H+ + NADH + L-Sorbose  (cytosol)

2. D-sorbitol reductase, EC 1.1.1.19, 1.1.1.2, 1.1.1.21
   H+ + D-Glucose + NADPH <=> NADP + D-Sorbitol  (cytosol)

3. D-sorbitol dehydrogenase (D-fructose producing), EC 1.1.1.14, 1.1.1.15
   NAD+ + D-Sorbitol <=> H+ + NADH + D-Fructose  (cytosol)

4. hydroxyacylglutathione hydrolase, mitochondrial, EC 3.1.2.6
   H2O + (R)-S-Lactoylglutathione <=> H+ + Reduced glutathione + D-Lactate  (mitochondria)

5. (R,R)-butanediol dehydrogenase, EC 1.1.1.4
   NAD+ + BDOH <=> H+ + NADH + (R)-Acetoin  (cytosol)

6. Acetaldehyde condensation
   2 Acetaldehyde <=> (R)-Acetoin  (cytosol)

Subsystem: Alternate Carbon Metabolism